One subsystem of AGORA2 Eubacterium rectale ERR1204052, a genome-scale metabolic model of Eubacterium rectale ERR1204052, version 2.01: 43 reactions and 19 genes.

reaction | equation | compartment | EC | gene rule | PMID
CDP-glycerol polyglycerophosphate glycerophosphotransferase | N-Acetyl-beta-D-mannosaminyl-1,4-N-acetyl-D- glucosaminyldiphosphoundecaprenol + 45 CDPglycerol <-> 45 CMP + 45 H+ + Prenol-45n teichoic acid | cytosol | - | - | -
D-alanine-polyphosphoribitol ligase | 45 D-alanine + 45 ATP + Prenol-45n teichoic acid -> 45 AMP + 45 H2O + 45 Diphosphate + Prenol-45n teichoic acid-alanine substituted | cytosol | - | - | -
Teichoic acid D-alanine substituted export | Peptidoglycan polymer (n-1 subunits) + Prenol-45n teichoic acid-alanine substituted <-> glycerol teichoic acid (n=45), linked, D-ala substituted + Undecaprenyl phosphate | cytosol | - | ERR1204052.contigs.RAST.CDS.2854 and unknown gene | -
UDP-N-acetylglucosamine:undecaprenylphosphate N-acetylglucosamine -1-phosphate transferase | UDP-N-acetyl-alpha-D-glucosamine(2-) + Undecaprenyl phosphate -> UMP + Undecaprenyl diphospho N-acetyl-glucosamine | cytosol | 2.7.8.33 | - | -
Minor teichoic acid synthesis (n=30) | H2O + 30 UDP-N-acetyl-D-galactosamine(2-) + 30 UDPglucose <-> minor teichoic acid (acetylgalactosamine glucose phosphate, n=30) + 30 UDP + 30 UMP | cytosol | - | - | -
phospho-N-acetylmuramoyl-pentapeptide-transferase (gamma-glutamate) | UDP-N-acetylmuramoyl-L-alanyl-gamma-D-glutamyl-L-lysyl-D-alanyl-D-alanine + Undecaprenyl phosphate -> Undecaprenyl-diphospho-N-acetylmuramoyl-L-alanyl-gamma-D-glutamyl-L-lysyl-D-alanyl-D-alanine + UMP | cytosol | 2.7.8.13 | ERR1204052.contigs.RAST.CDS.2381 | -
UDP-N-acetylglucosamine-N-acetylmuramyl-(pentapeptide)pyrophosphoryl-undecaprenol N-acetylglucosamine transferase | Undecaprenyl-diphospho-N-acetylmuramoyl-L-alanyl-gamma-D-glutamyl-L-lysyl-D-alanyl-D-alanine + UDP-N-acetyl-alpha-D-glucosamine(2-) -> H+ + Undecaprenyl-diphospho-N-acetylmuramoyl-(N-acetylglucosamine)-L-alanyl-gamma-D-glutamyl-L-lysyl-D-alanyl-D-alanine + UDP | cytosol | 2.4.1.227 | ERR1204052.contigs.RAST.CDS.2604 | -
glutamine synthetase (uaaGgla) | ATP + Ammonium + Undecaprenyl-diphospho-N-acetylmuramoyl-(N-acetylglucosamine)-L-alanyl-gamma-D-glutamyl-L-lysyl-D-alanyl-D-alanine -> ADP + H+ + phosphate + Undecaprenyl-diphospho-N-acetylmuramoyl-(N-acetylglucosamine)-L-alanyl-D-isoglutaminyl-L-lysyl-D-alanyl-D-alanine | cytosol | 6.3.1.2 | ERR1204052.contigs.RAST.CDS.1276 | -
phospho-N-acetylmuramoyl-pentapeptide-transferase (meso-2,6-diaminopimelate) | Undecaprenyl phosphate + UDP-N-acetylmuramoyl-L-alanyl-D-glutamyl-meso-2,6-diaminopimeloyl-D-alanyl-D-alanine -> Undecaprenyl-diphospho-N-acetylmuramoyl-L-alanyl-D-glutamyl-meso-2,6-diaminopimeloyl-D-alanyl-D-alanine + UMP | cytosol | 2.7.8.13 | ERR1204052.contigs.RAST.CDS.2381 | -
UDP-N-acetylglucosamine-N-acetylmuramyl-(pentapeptide)pyrophosphoryl-undecaprenol N-acetylglucosamine transferase | UDP-N-acetyl-alpha-D-glucosamine(2-) + Undecaprenyl-diphospho-N-acetylmuramoyl-L-alanyl-D-glutamyl-meso-2,6-diaminopimeloyl-D-alanyl-D-alanine -> H+ + Undecaprenyl-diphospho-N-acetylmuramoyl-(N-acetylglucosamine)-L-ala-D-glu-meso-2,6-diaminopimeloyl-D-ala-D-ala + UDP | cytosol | 2.4.1.227 | ERR1204052.contigs.RAST.CDS.2604 | -
glutamine synthetase (uaagmda) | ATP + Ammonium + Undecaprenyl-diphospho-N-acetylmuramoyl-(N-acetylglucosamine)-L-ala-D-glu-meso-2,6-diaminopimeloyl-D-ala-D-ala -> ADP + H+ + phosphate + Undecaprenyl-diphospho-N-acetylmuramoyl-(N-acetylglucosamine)-L-alanyl-D-glutaminyl-meso-2,6-diaminopimeloyl-D-alanyl-D-alanine | cytosol | 6.3.1.2 | ERR1204052.contigs.RAST.CDS.1276 | -
Peptidoglycan subunit synthesis | Peptidoglycan polymer (n-1 subunits) + H+ + Undecaprenyl-diphospho-N-acetylmuramoyl-(N-acetylglucosamine)-L-ala-D-glu-meso-2,6-diaminopimeloyl-D-ala-D-ala -> Peptidoglycan polymer (n subunits) + CO2 + Undecaprenyl diphosphate | cytosol | - | ERR1204052.contigs.RAST.CDS.649 or ERR1204052.contigs.RAST.CDS.2730 | -
undecaprenyl-diphosphatase | H2O + Undecaprenyl diphosphate -> H+ + phosphate + Undecaprenyl phosphate | cytosol | 3.6.1.27 | ERR1204052.contigs.RAST.CDS.3238 | -
Teichoic acid glucose substituted export | Peptidoglycan polymer (n-1 subunits) + Prenol-45n teichoic acid-glucose substituted <-> glycerol teichoic acid (n=45), linked, glucose substituted + Undecaprenyl phosphate | cytosol | - | unknown gene and ERR1204052.contigs.RAST.CDS.2854 | -
Teichoic acid unsubstituted export | Peptidoglycan polymer (n-1 subunits) + Prenol-45n teichoic acid <-> glycerol teichoic acid (n=45), linked, unsubstituted + Undecaprenyl phosphate | cytosol | - | unknown gene and ERR1204052.contigs.RAST.CDS.2854 | -
Polyglycerol-phosphate alpha-glucosyltransferase | Prenol-45n teichoic acid + 45 UDPglucose <-> 45 H+ + Prenol-45n teichoic acid-glucose substituted + 45 UDP | cytosol | - | - | -
glucosamine-1-phosphate N-acetyltransferase | Acetyl-CoA + D-Glucosamine 1-phosphate -> N-Acetyl-D-glucosamine 1-phosphate + CoA + H+ | cytosol | 2.3.1.157 | ERR1204052.contigs.RAST.CDS.56 and unknown gene | -
glutamine synthetase (uaaAgld) | ATP + Ammonium + Undecaprenyl-diphospho-N-acetylmuramoyl-(N-acetylglucosamine)-L-alanyl-D-glutamyl-L-lysyl-D-alanyl-D-alanine -> ADP + H+ + phosphate + Undecaprenyl-diphospho-N-acetylmuramoyl-(N-acetylglucosamine)-L-alanyl-D-glutaminyl-L-lysyl-D-alanyl-D-alanine | cytosol | 6.3.1.2 | ERR1204052.contigs.RAST.CDS.1276 | -
Hexadecanoyl(palmitoyl)-glycerol-3-phosphate O-acyltransferase | Glycerol 3-phosphate + fa6coa,Iso-C16:0 CoA Isohexadecanoyl-CoA <-> 1-hexadecanoyl-sn-glycerol 3-phosphate + CoA | cytosol | - | (ERR1204052.contigs.RAST.CDS.2514 or ERR1204052.contigs.RAST.CDS.3068) and ERR1204052.contigs.RAST.CDS.1973 | -
isoheptadecanoyl-UDP-glucosyltransferase (monoglucosyl) | 1,2-Diisoheptadecanoyl-sn-glycerol + UDPglucose <-> H+ + Monoglucosyl-1,2 diisoheptadecanoylglycerol + UDP | cytosol | - | ERR1204052.contigs.RAST.CDS.3067 | -
isoheptadecanoyl-UDP-glucosyltransferase (diglucosyl) | Monoglucosyl-1,2 diisoheptadecanoylglycerol + UDPglucose <-> Diglucosyl-1,2 diisoheptadecanoylglycerol + H+ + UDP | cytosol | - | ERR1204052.contigs.RAST.CDS.3067 | -
isopentadecanoyl-UDP-glucosyltransferase (monoglucosyl) | 1,2-Diisopentadecanoyl-sn-glycerol + UDPglucose <-> H+ + Monoglucosyl-1,2 diisopentadecanoylglycerol + UDP | cytosol | - | ERR1204052.contigs.RAST.CDS.3067 | -
isopentadecanoyl-UDP-glucosyltransferase (diglucosyl) | Monoglucosyl-1,2 diisopentadecanoylglycerol + UDPglucose <-> Diglucosyl-1,2 diisopentadecanoylglycerol + H+ + UDP | cytosol | - | ERR1204052.contigs.RAST.CDS.3067 | -
isotetradecanoyl-UDP-glucosyltransferase (monoglucosyl) | 1,2-Diisotetradecanoyl-sn-glycerol + UDPglucose <-> H+ + Monoglucosyl-1,2 diisotetradecanoylglycerol + UDP | cytosol | - | ERR1204052.contigs.RAST.CDS.3067 | -
isotetradecanoyl-UDP-glucosyltransferase (diglucosyl) | Monoglucosyl-1,2 diisotetradecanoylglycerol + UDPglucose <-> Diglucosyl-1,2 diisotetradecanoylglycerol + H+ + UDP | cytosol | - | ERR1204052.contigs.RAST.CDS.3067 | -
isohexadecanoyl-UDP-glucosyltransferase (monoglucosyl) | 1,2-Diisohexadecanoyl-sn-glycerol + UDPglucose <-> H+ + Monoglucosyl-1,2 diisohexadecanoylglycerol + UDP | cytosol | - | ERR1204052.contigs.RAST.CDS.3067 | -
isohexadecanoyl-UDP-glucosyltransferase (diglucosyl) | Monoglucosyl-1,2 diisohexadecanoylglycerol + UDPglucose <-> Diglucosyl-1,2 diisohexadecanoylglycerol + H+ + UDP | cytosol | - | ERR1204052.contigs.RAST.CDS.3067 | -
Myristoyl-UDP-glucosyltransferase monoglucosyl | 1,2-Diacyl-sn-glycerol (ditetradecanoyl, n-C14:0) + UDPglucose <-> H+ + Monoglucosyl-1,2 dimyristoylglycerol + UDP | cytosol | - | ERR1204052.contigs.RAST.CDS.3067 | -
Myristoyl-UDP-glucosyltransferase diglucosyl | Monoglucosyl-1,2 dimyristoylglycerol + UDPglucose <-> Diglucosyl-1,2 dimyristoylglycerol + H+ + UDP | cytosol | - | ERR1204052.contigs.RAST.CDS.3067 | -
phosphoglucosamine mutase | D-Glucosamine 1-phosphate <-> D-Glucosamine 6-phosphate | cytosol | 5.4.2.10 | ERR1204052.contigs.RAST.CDS.1156 | -
Palmitoyl-UDP-glucosyltransferase monoglucosyl | 1,2-Diacyl-sn-glycerol (dihexadecanoyl, n-C16:0) + UDPglucose <-> H+ + Monoglucosyl-1,2 dipalmitoylglycerol + UDP | cytosol | - | ERR1204052.contigs.RAST.CDS.3067 | -
Palmitoyl-UDP-glucosyltransferase diglucosyl | Monoglucosyl-1,2 dipalmitoylglycerol + UDPglucose <-> Diglucosyl-1,2 dipalmitoylglycerol + H+ + UDP | cytosol | - | ERR1204052.contigs.RAST.CDS.3067 | -
Stearoyl-glycerol-3-phosphate O-acyltransferase | Glycerol 3-phosphate + Stearoyl-CoA (n-C18:0CoA) -> 1-octadecanoyl-sn-glycerol 3-phosphate + CoA | cytosol | - | ERR1204052.contigs.RAST.CDS.1973 and (ERR1204052.contigs.RAST.CDS.3068 or ERR1204052.contigs.RAST.CDS.2514) | -
Stearoyl-UDP-glucosyltransferase monoglucosyl | 1,2-Diacyl-sn-glycerol (dioctadecanoyl, n-C18:0) + UDPglucose -> H+ + Monoglucosyl-1,2 distearoylglycerol + UDP | cytosol | - | ERR1204052.contigs.RAST.CDS.3067 | -
Stearoyl-UDP-glucosyltransferase diglucosyl | Monoglucosyl-1,2 distearoylglycerol + UDPglucose -> Diglucosyl-1,2 distearoylglycerol + H+ + UDP | cytosol | - | ERR1204052.contigs.RAST.CDS.3067 | -
Tetradecanoyl-CoA(myristoyl)-glycerol-3-phosphate O-acyltransferase | Glycerol 3-phosphate + Tetradecanoyl-CoA (n-C14:0CoA) <-> 1-tetradecanoyl-sn-glycerol 3-phosphate + CoA | cytosol | - | ERR1204052.contigs.RAST.CDS.1973 and (ERR1204052.contigs.RAST.CDS.3068 or ERR1204052.contigs.RAST.CDS.2514) | -
DTDP-4-Dehydrorhamnose 3, 5-Epimerase | dTDP-4-dehydro-6-deoxy-alpha-D-glucose(2-) -> dTDP-4-dehydro-6-deoxy-L-mannose(2-) | cytosol | 5.1.3.13 | ERR1204052.contigs.RAST.CDS.1144 | -
UDP-N-acetylenolpyruvoylglucosamine reductase | H+ + NADPH + UDP-N-acetyl-3-O-(1-carboxyvinyl)-D-glucosamine -> NADP+ + UDP-N-acetylmuramate | cytosol | 1.1.1.158 | ERR1204052.contigs.RAST.CDS.2737 | -
UDP-N-acetylmuramoyl-L-alanine synthetase | L-alanine + ATP + UDP-N-acetylmuramate -> ADP + H+ + phosphate + UDP-N-acetylmuramoyl-L-alanine | cytosol | 6.3.2.8 | ERR1204052.contigs.RAST.CDS.1426 | -
UDP-N-acetylmuramoyl-L-alanyl-D-glutamate synthetase | ATP + D-Glutamate + UDP-N-acetylmuramoyl-L-alanine -> ADP + H+ + phosphate + UDP-N-acetylmuramoyl-L-alanyl-D-glutamate | cytosol | 6.3.2.9 | ERR1204052.contigs.RAST.CDS.2478 | -
UDP-N-acetylmuramoyl-L-alanyl-D-glutamyl-meso-2,6-diaminopimelate synthetase | meso-2,6-Diaminoheptanedioate + ATP + UDP-N-acetylmuramoyl-L-alanyl-D-glutamate -> ADP + H+ + phosphate + UDP-N-acetylmuramoyl-L-alanyl-D-gamma-glutamyl-meso-2,6-diaminopimelate | cytosol | 6.3.2.13 | ERR1204052.contigs.RAST.CDS.1953 | -
UDP-N-acetylmuramoyl-L-alanyl-D-glutamyl-meso-2,6-diaminopimeloyl-D-alanyl-D-alanine synthetase | D-Alanyl-D-alanine + ATP + UDP-N-acetylmuramoyl-L-alanyl-D-gamma-glutamyl-meso-2,6-diaminopimelate -> ADP + H+ + phosphate + UDP-N-acetylmuramoyl-L-alanyl-D-glutamyl-meso-2,6-diaminopimeloyl-D-alanyl-D-alanine | cytosol | 6.3.2.15 | - | -
Undecaprenyl diphosphate synthase | Farnesyl diphosphate + 8 Isopentenyl diphosphate -> 8 Diphosphate + Undecaprenyl diphosphate | cytosol | 2.5.1.31 | ERR1204052.contigs.RAST.CDS.3317 | -

Subsystem: Cell wall biosynthesis